filtered-Reactions.tbl (DriesClose/Validation-PaRMMoSaHN): thiazole component of thiamine diphosphate biosynthesis II
Organism: an organism or community that the file does not name
3 reactions and 3 genes.

- Pyruvate + H+ + Glyceraldehyde3-phosphate → CO2 + 1-deoxy-D-xylulose5-phosphate in the cytosol. 1-Deoxy-D-xylulose-5-phosphate pyruvate-lyase (carboxylating) (EC 2.2.1.7, 4.1.3.37), encoded by NOEMGP_07470.
- L-Cysteine + a [ThiI sulfur-carrier protein]-L-cysteine → L-Alanine + a ThiI persulfide in the cytosol. RXN-9787 (EC 2.8.1.7), encoded by NOEMGP_18350 or NOEMGP_21755.
- 2 Reducedferredoxin + a ThiI persulfide + Adenylated-ThiS-Proteins → AMP + 2 Oxidizedferredoxin + a [ThiI sulfur-carrier protein]-L-cysteine + C-terminal Gly-NH-CH(2)-C(O)SH residue in the cytosol. RXN-9788 (EC 2.8.1.7), encoded by NOEMGP_18350 or NOEMGP_21755.